Eubacterium_ramulus_ATCC_29099_SEED_model (Waschina/gapseqEval), a genome-scale metabolic model of Eubacterium ramulus ATCC 29099: subsystems with one or two reactions
The model file names no subsystems; reactions are grouped by the subsystem or pathway that their identifiers have in BiGG, VMH, KEGG or MetaCyc, so a group may be only a fragment of its pathway.

- NAD + (R)-1,2-Propanediol ⇌ NADH + H+ + D-Lactaldehyde in the cytosol_0. Propane 1 2 diol NAD plus oxidoreductase (EC 1.1.1.77), encoded by fig|1256908.6.peg.2326.
Subsystem: methylglyoxal degradation VI

- H2O + H+ + Guanosine ⇌ NH3 + Xanthosine in the cytosol_0. Guanosine aminohydrolase (EC 3.5.4.15), encoded by fig|1256908.6.peg.1327.
Subsystem: superpathway of purines degradation in plants

- H2O + 2-Hydroxy-6-oxo-octa-2,4-dienoate ⇌ H+ + Propionate + Oxopent-4-enoate in the cytosol_0. 2-Hydroxy-6-oxo-octa-2,4-dienoate acylhydrolase (EC 3.7.1.-), encoded by fig|1256908.6.peg.780.
Subsystem: Ethylbenzene degradation

- H2O + PPi → 2 Phosphate + H+ in the cytosol_0. diphosphate phosphohydrolase (EC 3.6.1.1), encoded by fig|1256908.6.peg.2413.
Subsystem: (aminomethyl)phosphonate degradation

- CTP + Ciliatine ⇌ PPi + H+ + CMPciliatine in the cytosol_0. CTP:ethanolamine-phosphate cytidylyltransferase (EC 2.7.7.14), encoded by fig|1256908.6.peg.1340.
Subsystem: Phosphonate and phosphinate metabolism

- D-Mucic acid → H2O + 5-Dehydro-4-deoxy-D-glucarate in the cytosol_0. galactarate hydro lyase 5 dehydro 4 deoxy D glucarate forming (EC 4.2.1.42), encoded by fig|1256908.6.peg.1009.
- Phosphate + H+ + GDP-L-galactose ⇌ GDP + L-Galactose 1-phosphate in the cytosol_0. rxn07493 (EC 2.7.7.-, 2.7.7.69), encoded by fig|1256908.6.peg.570.
Subsystem: Ascorbate and aldarate metabolism

- H2O + NAD + beta-Alanopine ⇌ NADH + Pyruvate + H+ + beta-Alanine in the cytosol_0. N D 1 carboxyethyl beta alanine NAD plus oxidoreductase beta alanine forming (EC 1.5.1.26), encoded by fig|1256908.6.peg.137.
Subsystem: pyruvate fermentation to opines

- dTDPglucose → H2O + dTDP-4-oxo-6-deoxy-D-glucose in the cytosol_0. dTDPglucose 4,6-hydro-lyase (EC 4.2.1.46), encoded by fig|1256908.6.peg.1009.
- ATP + D-Glucose ⇌ ADP + H+ + D-glucose-6-phosphate in the cytosol_0. ATP:D-glucose 6-phosphotransferase (EC 2.7.1.1, 2.7.1.2), encoded by fig|1256908.6.peg.1215.
Subsystem: Streptomycin biosynthesis

- 2 Acetyl-CoA ⇌ CoA + Acetoacetyl-CoA in the cytosol_0. Acetyl-CoA:acetyl-CoA C-acetyltransferase (EC 2.3.1.9), encoded by fig|1256908.6.peg.3474 or fig|1256908.6.peg.3474.
Subsystem: Fatty Acid Degradation

- H2O + 2 H+ + Citrulline ⇌ CO2 + NH3 + Ornithine in the cytosol_0. L-Citrulline N5-carbamoyldihydrolase (EC 3.5.1.20), encoded by fig|1256908.6.peg.949.
Subsystem: L-proline biosynthesis II (from arginine)

- 2 Sucrose ⇌ D-Glucose + 1F-beta-D-Fructosylsucrose in the cytosol_0. sucrose sucrose 1 beta D fructosyltransferase (EC 2.4.1.99), encoded by fig|1256908.6.peg.761.
Subsystem: fructan biosynthesis

- ATP + Dephospho-CoA ⇌ Adenine + 2'-(5''-triphosphoribosyl)-3'-dephospho-CoA in the cytosol_0. ATP 3 dephospho CoA 5 triphosphoribosyltransferase (EC 2.4.2.52, 2.7.8.25), encoded by fig|1256908.6.peg.3258.
Subsystem: citrate lyase activation

- L-Arginine + Glyceraldehyde3-phosphate ⇌ Phosphate + H+ + L-N2-(2-Carboxyethyl)arginine in the cytosol_0. rxn03762 (EC 2.5.1.66), encoded by fig|1256908.6.peg.1116.
Subsystem: Clavulanic acid biosynthesis

- NADP + 3-Hydroxybutanoyl-CoA ⇌ NADPH + 2 H+ + Acetoacetyl-CoA in the cytosol_0. (S)-3-Hydroxybutanoyl-CoA:NADP+ oxidoreductase (EC 1.1.1.157, 1.1.1.36), encoded by fig|1256908.6.peg.3473 or fig|1256908.6.peg.475.
Subsystem: acetyl-CoA fermentation to butanoate II

- CMP + 2 H+ + Plasmenylethanolamine ⇌ CDPethanolamine + 1-Alkenyl-2-acylglycerol in the cytosol_0. rxn07261 (EC 2.7.8.1), encoded by fig|1256908.6.peg.496.
- CDPethanolamine + 1-Alkyl-2-acylglycerol ⇌ CMP + 2 H+ + 1-Alkyl-2-acylglycerophosphoethanolamine in the cytosol_0. CDPethanolamine 1 alkyl 2 acylglycerol ethanolaminephosphotransferase (EC 2.7.8.1), encoded by fig|1256908.6.peg.496.
Subsystem: Ether lipid metabolism

- S-Adenosyl-L-methionine + Tyramine ⇌ S-Adenosyl-homocysteine + H+ + N-Methyltyramine in the cytosol_0. S-Adenosyl-L-methionine:tyramine N-methyltransferase (EC 2.1.1.27), encoded by fig|1256908.6.peg.782 or fig|1256908.6.peg.1054.
Subsystem: Tyrosine metabolism

- UDP-galactose + Undecaprenylphosphate ⇌ UMP + alpha-D-Galactosyl-diphosphoundecaprenol in the cytosol_0. UDP galactose:undecaprenyl-phosphate galactose phosphotransferase (EC 2.7.8.6), encoded by fig|1256908.6.peg.1226.
Subsystem: succinoglycan biosynthesis

- H2O + Dihydrophloroglucinol ⇌ H+ + 3-Hydroxy-5-oxohexanoate in the cytosol_0. rxn07622 (EC 3.7.1.-), encoded by fig|1256908.6.peg.780.
- H2O + 4-Nitrophenyl phosphate → Phosphate + PNP in the cytosol_0. 4-Nitrophenyl phosphate phosphohydrolase (EC 3.1.3.1, 3.1.3.2, 3.1.3.41), encoded by fig|1256908.6.peg.58.
Subsystem: Aminobenzoate degradation

- S-Adenosyl-L-methionine + 16-Methoxy-2,3-dihydro-3-hydroxytabersonine ⇌ S-Adenosyl-homocysteine + H+ + Deacetoxyvindoline in the cytosol_0. S Adenosyl L methionine 16 methoxy 2 3 dihydro 3 hydroxytabersonine N methyltransferase (EC 2.1.1.99), encoded by fig|1256908.6.peg.2608.
Subsystem: Indole alkaloid biosynthesis

- H2O + 6-Oxo-2-hydroxy-7-(4'-chlorophenyl)-3,8,8-trichloroocta-2E,4E,7E- trienoate ⇌ H+ + 2-(4'-Chlorophenyl)-3,3-dichloropropenoate + 2-Hydroxy-3-chloropenta-2,4-dienoate in the cytosol_0. rxn06905 (EC 3.7.1.-), encoded by fig|1256908.6.peg.780.
Subsystem: DDT degradation

- H2O + GTP → Formate + H+ + 7,8-Dihydroneopterin 3'-triphosphate in the cytosol_0. GTP 7,8-8,9-dihydrolase (EC 3.5.4.16), encoded by fig|1256908.6.peg.2435.
- 1-4-Dihydroxy-2-naphthoate + Farnesylfarnesylgeraniol → 2-Demethylmenaquinol 8 + PPi + CO2 in the cytosol_0. 1,4-dihydroxy-2-naphthoate octaprenyltransferase (EC 2.5.1.74), encoded by unknown gene.
Subsystem: superpathway of chorismate metabolism

- Isopentenyldiphosphate + Farnesyldiphosphate → PPi + H+ + trans,trans,cis-Geranylgeranyl diphosphate in the cytosol_0. Farnesyl diphosphate Isopentenyl diphosphate farnesyl cistransferase (EC 2.5.1.-), encoded by fig|1256908.6.peg.1768.
Subsystem: rubber biosynthesis

- DMAPP + Leachianone G ⇌ PPi + H+ + Sophoraflavanone G in the cytosol_0. dimethylallyl-diphosphate:leachianone-G 2''-dimethylallyltransferase (EC 2.5.1.71), encoded by fig|1256908.6.peg.2847.
Subsystem: sophoraflavanone G biosynthesis

- H2O + NADP + 5-(2'-Formylethyl)-4,6-dihydroxypicolinate ⇌ NADPH + 2 H+ + 5-(2'-Carboxyethyl)-4,6-dihydroxypicolinate in the cytosol_0. rxn03366 (EC 1.2.1.-), encoded by fig|1256908.6.peg.2491.
- H2O + NAD + 5-(2'-Formylethyl)-4,6-dihydroxypicolinate ⇌ NADH + 2 H+ + 5-(2'-Carboxyethyl)-4,6-dihydroxypicolinate in the cytosol_0. rxn03365 (EC 1.2.1.-), encoded by fig|1256908.6.peg.2491.
Subsystem: Tryptophan metabolism

- CTP + N-Methylethanolamine phosphate ⇌ PPi + CDP-N-methylethanolamine in the cytosol_0. CTP:N-methylethanolamine-phosphate cytidylyltransferase (EC 2.7.7.57), encoded by fig|1256908.6.peg.3379.
Subsystem: superpathway of phospholipid biosynthesis II (plants)

- ADP [cytosol_0] + Phosphate [cytosol_0] + 4 H+ [extracellular_0] ⇌ H2O [cytosol_0] + ATP [cytosol_0] + 3 H+ [cytosol_0]. F1 ATPase (EC 3.6.3.14, 7.1.2.2), encoded by unknown gene and fig|1256908.6.peg.325 and fig|1256908.6.peg.327 and unknown gene and fig|1256908.6.peg.326 and unknown gene and fig|1256908.6.peg.328 and unknown genes.
Subsystem: ATP biosynthesis

- S-Adenosyl-L-methionine + UroporphyrinogenIII ⇌ S-Adenosyl-homocysteine + H+ + Precorrin 1 in the cytosol_0. S-adenosyl-L-methionine:uroporphyrinogen-III C-methyltransferase (EC 2.1.1.107), encoded by fig|1256908.6.peg.795.
- S-Adenosyl-L-methionine + Precorrin 1 ⇌ S-Adenosyl-homocysteine + Precorrin 2 in the cytosol_0. S-adenosyl-L-methionine:precorrin-1 C-methyltransferase (EC 2.1.1.107), encoded by fig|1256908.6.peg.795.
Subsystem: adenosylcobalamin biosynthesis II (aerobic)

- L-Alanine ⇌ D-Alanine in the cytosol_0. alanine racemase (EC 5.1.1.1), encoded by (fig|1256908.6.peg.3052 or fig|1256908.6.peg.1785 or fig|1256908.6.peg.996) or fig|1256908.6.peg.1771.
- 2 D-Alanine + ATP → Ala-Ala + H+ + Phosphate + ADP in the cytosol_0. D-AlanineD-Alanine ligase (ADP-forming) (EC 6.3.2.4), encoded by unknown gene.
Subsystem: D-Alanine metabolism

- H2O + 2-Hydroxy-6-oxo-(2'-aminophenyl)-hexa-2,4-dienoate ⇌ H+ + Anthranilate + Oxopent-4-enoate in the cytosol_0. 2-Hydroxy-6-oxo-(2'-aminophenyl)-hexa-2,4-dienoate benzoylhydrolase (EC 3.7.1.-, 3.7.1.13), encoded by fig|1256908.6.peg.780.
Subsystem: Dioxin degradation

- H2O + O2 + Cyclohexanamine ⇌ NH3 + H2O2 + Cyclohexanone in the cytosol_0. Cyclohexylamine:oxygen oxidoreductase (deaminating) (EC 1.4.3.12), encoded by fig|1256908.6.peg.1299.
Subsystem: Caprolactam degradation

- CTP + KDO → PPi + H+ + CMP-KDO in the cytosol_0. CTP:3-deoxy-D-manno-octulosonate cytidylyltransferase (EC 2.7.7.38), encoded by fig|1256908.6.peg.1767.
Subsystem: Lipopolysaccharide biosynthesis

- NADH + H+ + Ubiquinone-8 → NAD + Ubiquinol-8 in the cytosol_0. dihydronicotinamide adenine dinucleotide coenzyme Q reductase (EC 1.6.5.2, 1.6.5.3, 1.6.5.9), encoded by fig|1256908.6.peg.109.
- Succinate + Ubiquinone-8 ⇌ Fumarate + Ubiquinol-8 in the cytosol_0. fumarate reductase complex ie FRD involved in anaerobic respiration repressed in aerobic respiration (EC 1.3.5.1, 1.3.99.1), encoded by fig|1256908.6.peg.2365 or (fig|1256908.6.peg.2365 and fig|1256908.6.peg.2366).
Subsystem: aerobic respiration I (cytochrome c)

- H2O + 2'-Hydroxybiphenyl-2-sulfinate ⇌ Sulfite + 2-Biphenylol in the cytosol_0. 2'-hydroxybiphenyl-2-sulfinate sulfohydrolase (EC 3.13.1.3), encoded by fig|1256908.6.peg.254.
Subsystem: dibenzothiophene desulfurization

- H2O + 3-Ketolactose ⇌ beta-D-Glucose + 3-Keto-beta-D-galactose in the cytosol_0. 3-Ketolactose galactohydrolase (EC 3.2.1.23), encoded by fig|1256908.6.peg.2129 or fig|1256908.6.peg.2745 or fig|1256908.6.peg.1219 or fig|1256908.6.peg.1205 or fig|1256908.6.peg.1652 or fig|1256908.6.peg.835 or fig|1256908.6.peg.1234.
Subsystem: lactose degradation II

- (Z)-Phenylacetaldehyde oxime ⇌ H2O + Benzyl cyanide in the cytosol_0. (Z)-phenylacetaldehyde-oxime hydro-lyase (EC 4.99.1.7), encoded by fig|1256908.6.peg.3052 or fig|1256908.6.peg.996 or fig|1256908.6.peg.1785.
Subsystem: Cyanoamino acid metabolism

- Isopentenyldiphosphate + Geranylgeranyl diphosphate → PPi + H+ + pendp in the cytosol_0. geranylgeranyl diphosphate isopentenyl diphosphate transtransferase (EC 2.5.1.81), encoded by fig|1256908.6.peg.3508.
Subsystem: ophiobolin F biosynthesis

- H2O + ATP + Selenide ⇌ Phosphate + AMP + 2 H+ + Selenophosphate in the cytosol_0. ATP:selenide, water phosphotransferase (EC 2.7.9.3), encoded by fig|1256908.6.peg.2466.
Subsystem: Selenocompound metabolism

- ATP + Glycerol ⇌ ADP + H+ + Glycerol-3-phosphate in the cytosol_0. ATP:glycerol 3-phosphotransferase (EC 2.7.1.30), encoded by fig|1256908.6.peg.2148.
- H2O + DGDG ⇌ Galactose + MGDG in the cytosol_0. Digalactosyl-diacylglycerol galactohydrolase (EC 3.2.1.22), encoded by fig|1256908.6.peg.2357.
Subsystem: Glycerolipid metabolism

- CMP-N-acetylneuraminate + GM3 ⇌ CMP + H+ + GD3 in the cytosol_0. CMP N acetylneuraminate alpha N acetylneuraminyl 2 3 beta D galactoside alpha 2 8 N acetylneuraminyltransferase (EC 2.4.99.8), encoded by fig|1256908.6.peg.2457.
- H2O + GM1 ⇌ Galactose + GM2 in the cytosol_0. D Galactosyl N acetyl D galactosaminyl N acetylneuraminyl D galactosyl D glucosylceramide galactohydrolase (EC 3.2.1.23), encoded by fig|1256908.6.peg.2129 or fig|1256908.6.peg.1219 or fig|1256908.6.peg.2745 or fig|1256908.6.peg.1205 or fig|1256908.6.peg.835 or fig|1256908.6.peg.1234 or fig|1256908.6.peg.1652.
Subsystem: Glycosphingolipid biosynthesis - ganglio series

- NADH + H+ + (2E)-Hexenoyl-CoA → NAD + Hexanoyl-CoA in the cytosol_0. trans 2 hexenoyl CoA reductase NAD plus (EC 1.3.1.44), encoded by fig|1256908.6.peg.728.
Subsystem: pyruvate fermentation to hexanol (engineered)

- ATP + DMAPP ⇌ PPi + H+ + Isopentenyl-ATP in the cytosol_0. 2-Isopentenyl-diphosphate:ATP delta2-isopentenyltransferase (EC 2.5.1.-, 2.5.1.112), encoded by fig|1256908.6.peg.2171.
- ADP + DMAPP ⇌ PPi + H+ + Isopentenyl-ADP in the cytosol_0. 2-Isopentenyl-diphosphate:ADP delta2-isopentenyltransferase (EC 2.5.1.-, 2.5.1.112), encoded by fig|1256908.6.peg.2171.
Subsystem: Zeatin biosynthesis

- ATP + CoA + ocdca → PPi + AMP + H+ + strcoa in the cytosol_0. acyl coenzyme A ligase (EC 6.2.1.3), encoded by fig|1256908.6.peg.2635.
- ATP + CoA + Myristic acid → PPi + AMP + H+ + Myristoyl-CoA in the cytosol_0. acyl coenzyme A ligase (EC 6.2.1.3), encoded by fig|1256908.6.peg.2635.
Subsystem: long-chain fatty acid activation

- NADPH + H+ + N2-Acetyl-L-aminoadipyl-delta-phosphate → NADP + Phosphate + N2-Acetyl-L-aminoadipate semialdehyde in the cytosol_0. rxn04658 (EC 1.2.1.-), encoded by fig|1256908.6.peg.2491.
Subsystem: L-lysine biosynthesis V

- Farnesyldiphosphate ⇌ PPi + H+ + alpha-Farnesene in the cytosol_0. 2E 6E farnesyl diphosphate lyase 3E 6E alpha farnesene forming (EC 4.2.3.46), encoded by fig|1256908.6.peg.2814.
Subsystem: Sesquiterpenoid and triterpenoid biosynthesis

- Fumarate + FADH2 → FAD + Succinate + H+ in the cytosol_0. Succinate:(acceptor) oxidoreductase (EC 1.3.99.1), encoded by fig|1256908.6.peg.2366 and unknown gene and fig|1256908.6.peg.2365.
Subsystem: Carbon fixation pathways in prokaryotes

- PRPP + 5-FU ⇌ PPi + 5-Fluorouridine monophosphate in the cytosol_0. 5 fluorouridine monophosphate diphosphate phospho alpha D ribosyl transferase (EC 2.4.2.10), encoded by fig|1256908.6.peg.821.
- H2O + H+ + 5'-Deoxy-5-fluorocytidine ⇌ NH3 + Doxifluridine in the cytosol_0. 5'-deoxy-5-fluorocytidine aminohydrolase (EC 3.5.4.5), encoded by fig|1256908.6.peg.1776.
Subsystem: Drug metabolism - other enzymes

- ATP + Sedoheptulose7-phosphate ⇌ ADP + H+ + Sedoheptulose 1,7-bisphosphate in the cytosol_0. ATP:Sedoheptulose 7-phosphate 1-phosphotransferase (EC 2.7.1.11), encoded by fig|1256908.6.peg.401 or fig|1256908.6.peg.737.
Subsystem: sedoheptulose bisphosphate bypass

- HCN + Mercaptopyruvate ⇌ Pyruvate + H+ + Thiocyanate in the cytosol_0. 3-mercaptopyruvate:cyanide sulfurtransferase (EC 2.8.1.2), encoded by fig|1256908.6.peg.439.
Subsystem: L-cysteine degradation III

- H2O + Geranyldiphosphate ⇌ PPi + H+ + Linalool in the cytosol_0. geranyl-diphosphate diphosphate-lyase [(3R)-linalool-forming] (EC 4.2.3.26), encoded by fig|1256908.6.peg.2856.
Subsystem: Monoterpenoid biosynthesis

- 3 S-Adenosyl-L-methionine ⇌ 4 H+ + 3 5-Methylthioadenosine + Nicotianamine in the cytosol_0. S adenosyl L methionine S adenosyl L methionine 3 amino 3 carboxypropyltransferase (EC 2.5.1.43), encoded by fig|1256908.6.peg.1807.
Subsystem: 2'-deoxymugineic acid phytosiderophore biosynthesis

- 3MOP + CoA + NAD → NADH + 2-Methylbutyryl-CoA + CO2 in the cytosol_0. S 3 methyl 2 oxopentanoate NAD plus 2 oxidoreductase CoA methylbutanoylating (EC 1.2.1.-, 1.2.1.25), encoded by unknown gene.
Subsystem: L-isoleucine degradation I

- UDP + Trehalose 6-phosphate → D-glucose-6-phosphate + UDP-glucose in the cytosol_0. UDPglucose:D-glucose-6-phosphate 1-alpha-D-glucosyltransferase (EC 2.4.1.15), encoded by unknown gene.
Subsystem: trehalose biosynthesis I

- Undecaprenyl diphospho N-acetyl-glucosamine + UDP-N-acetyl-D-mannosamine → N-Acetyl-beta-D-mannosaminyl-1,4-N-acetyl-D- glucosaminyldiphosphoundecaprenol + UDP in the cytosol_0. UDP N acetyl D mannosamine N acetyl beta D glucosaminyldiphosphoundecaprenol beta 1 4 N acetylmannosaminyltransferase (EC 2.4.1.187), encoded by unknown gene.
Subsystem: poly(ribitol phosphate) wall teichoic acid biosynthesis I (B. subtilis)

- UDP-N-acetylglucosamine + Undecaprenylphosphate → Undecaprenyl diphospho N-acetyl-glucosamine + UMP in the cytosol_0. UDP N acetyl D glucosamine undecaprenyl phosphate N acetyl D glucosamine phosphotransferase (EC 2.7.8.33), encoded by unknown gene.
Subsystem: enterobacterial common antigen biosynthesis

- 4MOP + CoA + NAD → NADH + Isovaleryl-CoA + CO2 in the cytosol_0. 4 methyl 2 oxopentanoate NAD plus oxidoreductase CoA mehtylpropanoylating (EC 1.2.1.25), encoded by unknown gene.
Subsystem: L-leucine degradation I

- H+ + NADP + Supraene + 2 PPi → 2 Farnesyldiphosphate + NADPH in the cytosol_0. Squalene synthase (EC 2.5.1.21), encoded by unknown gene.
Subsystem: superpathway of ergosterol biosynthesis I